Teichoic acid biosynthesis - Lentilactobacillus buchneri NRRL B-30929
KEGG pathway lbh00552
Organism: Lentilactobacillus buchneri NRRL B-30929 (Prokaryotes > Bacteria > Bacilli > Lentilactobacillus)
The steps and any description are KEGG's general ones. This genome's genes are matched to them by orthology.
Class: Metabolism > Glycan biosynthesis and metabolism

[Reactions]
CDP-choline + (FucNAc4N)1 (GalNAc)2 (Glc)1 (Rib-ol)1 (P)1 (PP-Und)1 => (Cho)1 (FucNAc4N)1 (GalNAc)2 (Glc)1 (Rib-ol)1 (P)2 (PP-Und)1. CDP-choline + G13199 <=> CMP + G13200 (R12821, EC 2.7.8.-). Catalysed by lipopolysaccharide cholinephosphotransferase: Lbuc_1100, Lbuc_1290.
di-trans,poly-cis-Undecaprenyl diphosphate => di-trans,poly-cis-Undecaprenyl phosphate. di-trans,poly-cis-Undecaprenyl diphosphate + H2O <=> di-trans,poly-cis-Undecaprenyl phosphate + Orthophosphate (R05627, EC 3.6.1.27). Catalysed by undecaprenyl-diphosphatase: Lbuc_2311.
D-Alanine + (DAG)1 (Glc)2 (GlcNAc)1 (Gro)2 (*)1 (P)2 => (Ala)1 (DAG)1 (Glc)2 (GlcNAc)1 (Gro)2 (*)1 (P)2. ATP + D-Alanine + G13185 <=> AMP + Diphosphate + G13186 (R12812, EC 6.1.1.13). Catalysed by D-alanine--poly(phosphoribitol) ligase subunit 1: Lbuc_0088; membrane protein involved in D-alanine export: Lbuc_0089; D-alanine transfer protein: Lbuc_0091; D-alanine--poly(phosphoribitol) ligase subunit 2: Lbuc_0090.
D-Alanine + (DAG)1 (Gal)2 (Glc)1 (Gro)2 (*)1 (P)2 => (Ala)1 (DAG)1 (Gal)2 (Glc)1 (Gro)2 (*)1 (P)2. ATP + D-Alanine + G13192 <=> AMP + Diphosphate + G13193 (R12904, EC 6.1.1.13). Catalysed by D-alanine--poly(phosphoribitol) ligase subunit 1: Lbuc_0088; membrane protein involved in D-alanine export: Lbuc_0089; D-alanine transfer protein: Lbuc_0091; D-alanine--poly(phosphoribitol) ligase subunit 2: Lbuc_0090.
UDP-N-acetyl-D-glucosamine + di-trans,poly-cis-Undecaprenyl phosphate => N-Acetyl-alpha-D-glucosaminyl-diphospho-ditrans,octacis-undecaprenol. UDP-N-acetyl-D-glucosamine + di-trans,poly-cis-Undecaprenyl phosphate <=> N-Acetyl-alpha-D-glucosaminyl-diphospho-ditrans,octacis-undecaprenol + UMP (R12859, EC 2.7.8.33). Catalysed by UDP-GlcNAc:undecaprenyl-phosphate/decaprenyl-phosphate GlcNAc-1-phosphate transferase: Lbuc_1354.
N-Acetyl-alpha-D-glucosaminyl-diphospho-ditrans,octacis-undecaprenol + UDP-N-acetyl-D-mannosamine => N-Acetyl-beta-D-mannosaminyl-(1->4)-N-acetyl-alpha-D-glucosaminyl-diphospho-ditrans,octacis-undecaprenol. UDP-N-acetyl-D-mannosamine + N-Acetyl-alpha-D-glucosaminyl-diphospho-ditrans,octacis-undecaprenol <=> N-Acetyl-beta-D-mannosaminyl-(1->4)-N-acetyl-alpha-D-glucosaminyl-diphospho-ditrans,octacis-undecaprenol + UDP (R06129, EC 2.4.1.187). Catalysed by N-acetylglucosaminyldiphosphoundecaprenol N-acetyl-beta-D-mannosaminyltransferase: Lbuc_1495.
N-Acetyl-beta-D-mannosaminyl-(1->4)-N-acetyl-alpha-D-glucosaminyl-diphospho-ditrans,octacis-undecaprenol + CDP-glycerol => 4-O-[(2R)-1-Glycerophospho]-N-acetyl-beta-D-mannosaminyl-(1->4)-N-acetyl-alpha-D-glucosaminyl-diphospho-ditrans,octacis-undecaprenol. CDP-glycerol + N-Acetyl-beta-D-mannosaminyl-(1->4)-N-acetyl-alpha-D-glucosaminyl-diphospho-ditrans,octacis-undecaprenol <=> CMP + 4-O-[(2R)-1-Glycerophospho]-N-acetyl-beta-D-mannosaminyl-(1->4)-N-acetyl-alpha-D-glucosaminyl-diphospho-ditrans,octacis-undecaprenol (R12860, EC 2.7.8.44). Catalysed by teichoic acid glycerol-phosphate primase: Lbuc_1007.
CDP-glycerol + 4-O-[(2R)-1-Glycerophospho]-N-acetyl-beta-D-mannosaminyl-(1->4)-N-acetyl-alpha-D-glucosaminyl-diphospho-ditrans,octacis-undecaprenol => PolyGroP-WTA. n CDP-glycerol + 4-O-[(2R)-1-Glycerophospho]-N-acetyl-beta-D-mannosaminyl-(1->4)-N-acetyl-alpha-D-glucosaminyl-diphospho-ditrans,octacis-undecaprenol <=> n CMP + PolyGroP-WTA (R12861, EC 2.7.8.12). Catalysed by CDP-glycerol glycerophosphotransferase: Lbuc_1009, Lbuc_1638.
PolyGroP-WTA + UDP-D-glucose => alpha-Glycosylated WTA. n UDP-D-glucose + PolyGroP-WTA <=> n UDP + alpha-Glycosylated WTA (R12862, EC 2.4.1.52). Catalysed by poly(glycerol-phosphate) alpha-glucosyltransferase: Lbuc_2160.
D-Alanine + alpha-Glycosylated WTA => (Ala)1 (Glc)1 (GlcNAc)1 (Gro)2 (ManNAc)1 (*)1 (P)2 (PP-Und)1. ATP + D-Alanine + alpha-Glycosylated WTA <=> AMP + Diphosphate + G13180 (R12863, EC 6.1.1.13). Catalysed by D-alanine--poly(phosphoribitol) ligase subunit 1: Lbuc_0088; membrane protein involved in D-alanine export: Lbuc_0089; D-alanine transfer protein: Lbuc_0091; D-alanine--poly(phosphoribitol) ligase subunit 2: Lbuc_0090.
D-Alanine + beta-Glycosylated WTA => (Ala)1 (Glc)1 (GlcNAc)1 (Gro)1 (ManNAc)1 (Rib-ol)2 (*)1 (P)3 (PP-Und)1. ATP + D-Alanine + beta-Glycosylated WTA <=> AMP + Diphosphate + G13171 (R12867, EC 6.1.1.13). Catalysed by D-alanine--poly(phosphoribitol) ligase subunit 1: Lbuc_0088; membrane protein involved in D-alanine export: Lbuc_0089; D-alanine transfer protein: Lbuc_0091; D-alanine--poly(phosphoribitol) ligase subunit 2: Lbuc_0090.
D-Alanine + alpha-O-GlcNAcylated WTA => (Ala)1 (GlcNAc)2 (Gro)2 (ManNAc)1 (Rib-ol)1 (*)1 (P)3 (PP-Und)1. ATP + D-Alanine + alpha-O-GlcNAcylated WTA <=> AMP + Diphosphate + G13175 (R12871, EC 6.1.1.13). Catalysed by D-alanine--poly(phosphoribitol) ligase subunit 1: Lbuc_0088; membrane protein involved in D-alanine export: Lbuc_0089; D-alanine transfer protein: Lbuc_0091; D-alanine--poly(phosphoribitol) ligase subunit 2: Lbuc_0090.
D-Alanine + beta-O-GlcNAcylated WTA => (Ala)1 (GlcNAc)2 (Gro)2 (ManNAc)1 (Rib-ol)1 (*)1 (P)3 (PP-Und)1. ATP + D-Alanine + beta-O-GlcNAcylated WTA <=> AMP + Diphosphate + G13177 (R12873, EC 6.1.1.13). Catalysed by D-alanine--poly(phosphoribitol) ligase subunit 1: Lbuc_0088; membrane protein involved in D-alanine export: Lbuc_0089; D-alanine transfer protein: Lbuc_0091; D-alanine--poly(phosphoribitol) ligase subunit 2: Lbuc_0090.
D-Alanine + (GlcNAc)2 (Gro)2 (ManNAc)1 (Rib-ol)1 (*)1 (P)3 (PP-Und)1 => (Ala)1 (GlcNAc)2 (Gro)2 (ManNAc)1 (Rib-ol)1 (*)1 (P)3 (PP-Und)1. ATP + D-Alanine + G13178 <=> AMP + Diphosphate + G13179 (R12875, EC 6.1.1.13). Catalysed by D-alanine--poly(phosphoribitol) ligase subunit 1: Lbuc_0088; membrane protein involved in D-alanine export: Lbuc_0089; D-alanine transfer protein: Lbuc_0091; D-alanine--poly(phosphoribitol) ligase subunit 2: Lbuc_0090.
Phosphatidylglycerol + Glc2-DAG => GroP-Glc2DAG. Phosphatidylglycerol + Glc2-DAG <=> 1,2-Diacyl-sn-glycerol + GroP-Glc2DAG (R12900, EC 2.7.8.20). Catalysed by lipoteichoic acid synthase: Lbuc_0491, Lbuc_1625.
Phosphatidylglycerol + GroP-Glc2DAG => Polyglycerolphosphate lipoteichoic acid. n Phosphatidylglycerol + GroP-Glc2DAG <=> n 1,2-Diacyl-sn-glycerol + Polyglycerolphosphate lipoteichoic acid (R12901). Catalysed by lipoteichoic acid synthase: Lbuc_0491, Lbuc_1625.
UDP-D-glucose + 1,2-Diacyl-sn-glycerol => alpha-Glc-DAG. UDP-D-glucose + 1,2-Diacyl-sn-glycerol <=> UDP + alpha-Glc-DAG (R12902, EC 2.4.1.337). Catalysed by 1,2-diacylglycerol 3-alpha-glucosyltransferase: Lbuc_1628.
UDP-D-galactose + alpha-Glc-DAG => GalGlc-DAG. UDP-D-galactose + alpha-Glc-DAG <=> UDP + GalGlc-DAG (R12903, EC 2.4.1.-). Catalysed by 1,2-diacylglycerol-3-alpha-glucose alpha-1,2-galactosyltransferase: Lbuc_1627.
Phosphatidylglycerol + GroP-Gal-Glc-DAG => Polyglycerolphosphate lipoteichoic acid. n Phosphatidylglycerol + GroP-Gal-Glc-DAG <=> n 1,2-Diacyl-sn-glycerol + Polyglycerolphosphate lipoteichoic acid (R12813). Catalysed by lipoteichoic acid synthase: Lbuc_0491, Lbuc_1625.

[Other genes on the map]
Lbuc_1482: cell envelope-related transcriptional attenuator [K01005; EC 2.7.8.-]
Lbuc_2424: cell envelope-related transcriptional attenuator [K01005; EC 2.7.8.-]
